Integrated_model_2008_MOPS_acetate_lb1000_GPR_C0605_bio080 (medeirosfilho1/Integration-paeruginosa): Thiamine metabolism
Organism: Pseudomonas aeruginosa PAO1
3 reactions.
The model file names no subsystems; reactions are grouped by the subsystem or pathway that their identifiers have in BiGG, VMH, KEGG or MetaCyc, so a group may be only a fragment of its pathway.

1. 4 amino 5 hydroxymethyl 2 methylpyrimidine synthetase (AHMMPS)
   5-amino-1-(5-phospho-D-ribosyl)imidazole + H2O -> 4-Amino-5-hydroxymethyl-2-methylpyrimidine + Glycolaldehyde + 0.5 O2 + Phosphate  (cytosol)

2. TMKr_f
   ATP C10H12N5O13P3 + Thiamin -> ADP C10H12N5O10P2 + H+ + Thiamin monophosphate  (cytosol)

3. TMKr_b
   ADP C10H12N5O10P2 + H+ + Thiamin monophosphate -> ATP C10H12N5O13P3 + Thiamin  (cytosol)